Ascorbate and aldarate metabolism in Escherichia coli M605
Subsystem of AGORA2 Escherichia coli M605, a genome-scale metabolic model of Escherichia coli M605, version 2.01. It holds 8 reactions and 13 genes.

reaction | equation | compartment | EC | gene rule | PMID
2-Dehydro-3-deoxy-L-arabinonate hydro-lyase | 2-Dehydro-3-deoxy-L-pentonate -> 2,5-Dioxopentanoate + H2O | cytosol | 4.2.1.43 | WP_000048190.1 or ECIG_RS13745 | -
L-ascorbate 6-phosphate lactonase | L-ascorbate-6-phosphate + H2O -> 3-keto-L-gulonate-6-phosphate + H+ | cytosol | 3.1.1.- | ECIG_RS01685 | -
galactarate dehydratase | D-Galactarate -> 5-Dehydro-4-deoxy-D-glucarate + H2O | cytosol | 4.2.1.42 | (WP_001273763.1 or ECIG_RS08090) or (ECIG_RS04840 or ECIG_RS13805 or WP_000699459.1 or WP_001226626.1) | -
5-dehydro-4-deoxyglucarate aldolase | 5-Dehydro-4-deoxy-D-glucarate -> 2-Hydroxy-3-oxopropanoate + Pyruvate | cytosol | 4.1.2.20 | ECIG_RS08100 | -
2-dehydro-3-deoxyglucarate aldolase (EC 4.1.2.20) | 2-Hydroxy-3-oxopropanoate + Pyruvate <-> 2-Dehydro-3-deoxy-D-glucarate | cytosol | 4.1.2.20 | ECIG_RS08100 | -
glucarate dehydratase | D-glucarate(2-) -> 5-Dehydro-4-deoxy-D-glucarate + H2O | cytosol | 4.2.1.40 | ECIG_RS10020 or WP_000098232.1 | -
D-glucarate hydro-lyase | D-glucarate(2-) -> 2-Dehydro-3-deoxy-D-glucarate + H2O | cytosol | 4.2.1.40 | ECIG_RS10020 or WP_000098232.1 | -
L-Gulono-1,4-lactone lactonohydrolase | L-gulono-1,4-lactone + H2O <-> L-gulonate + H+ | cytosol | - | WP_000635528.1 | -

Genes: WP_000048190.1, ECIG_RS13745, ECIG_RS08100, ECIG_RS01685, WP_001273763.1, ECIG_RS08090, ECIG_RS04840, ECIG_RS13805, WP_000699459.1, WP_001226626.1, ECIG_RS10020, WP_000098232.1, WP_000635528.1